Fatty acid biosynthesis in Mycobacterium paraintracellulare
Subsystem of 1138383.25 (emmamglass/ProbioticsAndWomensHealth), a genome-scale metabolic model of Mycobacterium paraintracellulare. It holds 43 reactions and 104 genes.
The model file names no subsystems; reactions are grouped by the subsystem or pathway that their identifiers have in BiGG, VMH, KEGG or MetaCyc, so a group may be only a fragment of its pathway.
Gene identifiers with a prefix, such as mit:OCO_06060, appear to be sequence matches in KEGG and can belong to other species.

reaction | equation | compartment | EC | gene rule | PMID
rxn31257_c: (3R)-3-Hydroxypalmitoyl-[acyl-carrier-protein]:NADP+ oxidoreductase | NADP + R-3-hydroxypalmitoyl-acyl-carrierprotein- + 2 H+ <-> NADPH + 3-oxohexadecanoyl-acp | cytosol | 1.1.1.100, 2.3.1.85, 2.3.1.86 | mit:OCO_06060 or aba:Acid345_0265 or mit:OCO_19160 or apre:CNX65_20595 or mid:MIP_02661 or mid:MIP_02697 or mmal:CKJ54_08635 or mia:OCU_50740 or lfa:LFA_3654 or dwd:DSCW_59060 or ndk:I601_3219 or bsd:BLASA_4409 or mid:MIP_00134 or mia:OCU_40290 or mphl:MPHLCCUG_00656 or mia:OCU_48220 or cthm:CFE_0983 or mpal:BO218_11290 or fis:FIS3754_28700 or micb:MicB006_3869 or hyh:D3Y59_07045 or cms:CMS1434 or amd:AMED_4941 or mir:OCQ_27220 or sphd:HY78_26460 or mmm:W7S_07255 or mavi:RC58_11765 or ndk:I601_0570 or sma:SAVERM_7259 or plh:VT85_12075 or nad:NCTC11293_04451 or sacg:FDZ84_06455 or bja:bll1230 or mid:MIP_02641 or cdx:CDES_11295 or rer:RER_51740 or mav:MAV_5088 or emi:Emin_0659 or ddr:Deide_07550 or mid:MIP_02664 or buo:BRPE64_ECDS02130 or mia:OCU_16540 or mia:OCU_16720 or mia:OCU_05150 or mid:MIP_07704 or spsy:AZE41_06170 or brw:GOP56_10450 or mar:MAE_33900 or dwd:DSCW_59070 or mid:MIP_01306 or mkn:MKAN_15770 | -
rxn31276_c: 3-oxoacyl-[acyl-carrier-protein] synthase | Myristoyl-ACP + Malonyl-acyl-carrierprotein- <-> CO2 + 3-oxohexadecanoyl-acp + ACP | cytosol | 2.3.1.179, 2.3.1.180, 2.3.1.41 | mtj:J112_20430 or msm:MSMEG_1204 or mmm:W7S_07255 or cdx:CDES_11295 or pfla:Pflav_056890 | -
rxn38482_c: 3-oxo-hexanoyl-[acyl-carrier protein] synthase | Butyryl-ACP + Malonyl-acyl-carrierprotein- <-> CO2 + 3-Oxohexanoyl-[acp] + ACP | cytosol | 2.3.1.179, 2.3.1.180, 2.3.1.41 | mtj:J112_20430 or msm:MSMEG_1204 or mmm:W7S_07255 or cdx:CDES_11295 or pfla:Pflav_056890 | -
rxn38484_c: 3-Hydroxyhexanoyl-[Acyl-Carrier Protein] Reductase | D-3-Hydroxyhexanoyl-[acp] + NADP <-> 3-Oxohexanoyl-[acp] + NADPH | cytosol | 1.1.1.100, 2.3.1.85, 2.3.1.86 | mit:OCO_06060 or aba:Acid345_0265 or mit:OCO_19160 or apre:CNX65_20595 or mid:MIP_02661 or mid:MIP_02697 or mmal:CKJ54_08635 or mia:OCU_50740 or lfa:LFA_3654 or dwd:DSCW_59060 or ndk:I601_3219 or bsd:BLASA_4409 or mid:MIP_00134 or mia:OCU_40290 or mphl:MPHLCCUG_00656 or mia:OCU_48220 or cthm:CFE_0983 or mpal:BO218_11290 or fis:FIS3754_28700 or micb:MicB006_3869 or hyh:D3Y59_07045 or cms:CMS1434 or amd:AMED_4941 or mir:OCQ_27220 or sphd:HY78_26460 or mmm:W7S_07255 or mavi:RC58_11765 or ndk:I601_0570 or sma:SAVERM_7259 or plh:VT85_12075 or nad:NCTC11293_04451 or sacg:FDZ84_06455 or bja:bll1230 or mid:MIP_02641 or cdx:CDES_11295 or rer:RER_51740 or mav:MAV_5088 or emi:Emin_0659 or ddr:Deide_07550 or mid:MIP_02664 or buo:BRPE64_ECDS02130 or mia:OCU_16540 or mia:OCU_16720 or mia:OCU_05150 or mid:MIP_07704 or spsy:AZE41_06170 or brw:GOP56_10450 or mar:MAE_33900 or dwd:DSCW_59070 or mid:MIP_01306 or mkn:MKAN_15770 | -
rxn38486_c: 3-oxo-decanoyl-[acyl-carrier protein] synthase | Octanoyl-ACP + Malonyl-acyl-carrierprotein- <-> CO2 + 3-oxodecanoyl-acp + ACP | cytosol | 2.3.1.179, 2.3.1.180, 2.3.1.41 | mtj:J112_20430 or msm:MSMEG_1204 or mmm:W7S_07255 or cdx:CDES_11295 or pfla:Pflav_056890 | -
rxn31255_c: (3R)-3-Hydroxydecanoyl-[acyl-carrier-protein]:NADP+ oxidoreductase | (R)-3-Hydroxydecanoyl-[acyl-carrier protein] + NADP <-> 3-oxodecanoyl-acp + NADPH + H+ | cytosol | 1.1.1.100, 2.3.1.85, 2.3.1.86 | mit:OCO_06060 or aba:Acid345_0265 or mit:OCO_19160 or apre:CNX65_20595 or mid:MIP_02661 or mid:MIP_02697 or mmal:CKJ54_08635 or mia:OCU_50740 or lfa:LFA_3654 or dwd:DSCW_59060 or ndk:I601_3219 or bsd:BLASA_4409 or mid:MIP_00134 or mia:OCU_40290 or mphl:MPHLCCUG_00656 or mia:OCU_48220 or cthm:CFE_0983 or mpal:BO218_11290 or fis:FIS3754_28700 or micb:MicB006_3869 or hyh:D3Y59_07045 or cms:CMS1434 or amd:AMED_4941 or mir:OCQ_27220 or sphd:HY78_26460 or mmm:W7S_07255 or mavi:RC58_11765 or ndk:I601_0570 or sma:SAVERM_7259 or plh:VT85_12075 or nad:NCTC11293_04451 or sacg:FDZ84_06455 or bja:bll1230 or mid:MIP_02641 or cdx:CDES_11295 or rer:RER_51740 or mav:MAV_5088 or emi:Emin_0659 or ddr:Deide_07550 or mid:MIP_02664 or buo:BRPE64_ECDS02130 or mia:OCU_16540 or mia:OCU_16720 or mia:OCU_05150 or mid:MIP_07704 or spsy:AZE41_06170 or brw:GOP56_10450 or mar:MAE_33900 or dwd:DSCW_59070 or mid:MIP_01306 or mkn:MKAN_15770 | -
rxn38490_c: Beta-Ketoacyl-Acp Synthetase | Dodecanoyl-ACP + Malonyl-acyl-carrierprotein- <-> CO2 + 3-oxotetradecanoyl-acp + ACP | cytosol | 2.3.1.179, 2.3.1.180, 2.3.1.41 | mtj:J112_20430 or msm:MSMEG_1204 or mmm:W7S_07255 or cdx:CDES_11295 or pfla:Pflav_056890 | -
rxn38492_c: 3-Oxo-Meristoyl-[Acyl-Carrier Protein] Reductase | HMA + NADP <-> 3-oxotetradecanoyl-acp + NADPH | cytosol | 1.1.1.100, 2.3.1.85, 2.3.1.86 | mit:OCO_06060 or aba:Acid345_0265 or mit:OCO_19160 or apre:CNX65_20595 or mid:MIP_02661 or mid:MIP_02697 or mmal:CKJ54_08635 or mia:OCU_50740 or lfa:LFA_3654 or dwd:DSCW_59060 or ndk:I601_3219 or bsd:BLASA_4409 or mid:MIP_00134 or mia:OCU_40290 or mphl:MPHLCCUG_00656 or mia:OCU_48220 or cthm:CFE_0983 or mpal:BO218_11290 or fis:FIS3754_28700 or micb:MicB006_3869 or hyh:D3Y59_07045 or cms:CMS1434 or amd:AMED_4941 or mir:OCQ_27220 or sphd:HY78_26460 or mmm:W7S_07255 or mavi:RC58_11765 or ndk:I601_0570 or sma:SAVERM_7259 or plh:VT85_12075 or nad:NCTC11293_04451 or sacg:FDZ84_06455 or bja:bll1230 or mid:MIP_02641 or cdx:CDES_11295 or rer:RER_51740 or mav:MAV_5088 or emi:Emin_0659 or ddr:Deide_07550 or mid:MIP_02664 or buo:BRPE64_ECDS02130 or mia:OCU_16540 or mia:OCU_16720 or mia:OCU_05150 or mid:MIP_07704 or spsy:AZE41_06170 or brw:GOP56_10450 or mar:MAE_33900 or dwd:DSCW_59070 or mid:MIP_01306 or mkn:MKAN_15770 | -
rxn38485_c: 3-oxo-octanoyl-[acyl-carrier protein] synthase | Hexanoyl-ACP + H+ + Malonyl-acyl-carrierprotein- <-> CO2 + 3-oxooctanoyl-acp + ACP | cytosol | 2.3.1.179, 2.3.1.180, 2.3.1.41 | mtj:J112_20430 or msm:MSMEG_1204 or mmm:W7S_07255 or cdx:CDES_11295 or pfla:Pflav_056890 | -
rxn31256_c: (3R)-3-Hydroxyoctanoyl-[acyl-carrier-protein]:NADP+ oxidoreductase | (R)-3-Hydroxyoctanoyl-[acyl-carrier protein] + NADP <-> 3-oxooctanoyl-acp + NADPH + H+ | cytosol | 1.1.1.100, 2.3.1.85, 2.3.1.86 | mit:OCO_06060 or aba:Acid345_0265 or mit:OCO_19160 or apre:CNX65_20595 or mid:MIP_02661 or mid:MIP_02697 or mmal:CKJ54_08635 or mia:OCU_50740 or lfa:LFA_3654 or dwd:DSCW_59060 or ndk:I601_3219 or bsd:BLASA_4409 or mid:MIP_00134 or mia:OCU_40290 or mphl:MPHLCCUG_00656 or mia:OCU_48220 or cthm:CFE_0983 or mpal:BO218_11290 or fis:FIS3754_28700 or micb:MicB006_3869 or hyh:D3Y59_07045 or cms:CMS1434 or amd:AMED_4941 or mir:OCQ_27220 or sphd:HY78_26460 or mmm:W7S_07255 or mavi:RC58_11765 or ndk:I601_0570 or sma:SAVERM_7259 or plh:VT85_12075 or nad:NCTC11293_04451 or sacg:FDZ84_06455 or bja:bll1230 or mid:MIP_02641 or cdx:CDES_11295 or rer:RER_51740 or mav:MAV_5088 or emi:Emin_0659 or ddr:Deide_07550 or mid:MIP_02664 or buo:BRPE64_ECDS02130 or mia:OCU_16540 or mia:OCU_16720 or mia:OCU_05150 or mid:MIP_07704 or spsy:AZE41_06170 or brw:GOP56_10450 or mar:MAE_33900 or dwd:DSCW_59070 or mid:MIP_01306 or mkn:MKAN_15770 | -
rxn37965_c: Acetoacetyl-[Acyl-Carrier Protein] Synthase | Acetyl-ACP + Malonyl-acyl-carrierprotein- <-> CO2 + Acetoacetyl-ACP + ACP | cytosol | 2.3.1.179, 2.3.1.180, 2.3.1.41 | mtj:J112_20430 or msm:MSMEG_1204 or mmm:W7S_07255 or cdx:CDES_11295 or pfla:Pflav_056890 | -
rxn31254_c: (3R)-3-Hydroxybutanoyl-[acyl-carrier protein]:NADP+ oxidoreductase | (R)-3-Hydroxybutanoyl-[acyl-carrier protein] + NADP <-> Acetoacetyl-ACP + NADPH | cytosol | 1.1.1.100, 2.3.1.85, 2.3.1.86 | mit:OCO_06060 or aba:Acid345_0265 or mit:OCO_19160 or apre:CNX65_20595 or mid:MIP_02661 or mid:MIP_02697 or mmal:CKJ54_08635 or mia:OCU_50740 or lfa:LFA_3654 or dwd:DSCW_59060 or ndk:I601_3219 or bsd:BLASA_4409 or mid:MIP_00134 or mia:OCU_40290 or mphl:MPHLCCUG_00656 or mia:OCU_48220 or cthm:CFE_0983 or mpal:BO218_11290 or fis:FIS3754_28700 or micb:MicB006_3869 or hyh:D3Y59_07045 or cms:CMS1434 or amd:AMED_4941 or mir:OCQ_27220 or sphd:HY78_26460 or mmm:W7S_07255 or mavi:RC58_11765 or ndk:I601_0570 or sma:SAVERM_7259 or plh:VT85_12075 or nad:NCTC11293_04451 or sacg:FDZ84_06455 or bja:bll1230 or mid:MIP_02641 or cdx:CDES_11295 or rer:RER_51740 or mav:MAV_5088 or emi:Emin_0659 or ddr:Deide_07550 or mid:MIP_02664 or buo:BRPE64_ECDS02130 or mia:OCU_16540 or mia:OCU_16720 or mia:OCU_05150 or mid:MIP_07704 or spsy:AZE41_06170 or brw:GOP56_10450 or mar:MAE_33900 or dwd:DSCW_59070 or mid:MIP_01306 or mkn:MKAN_15770 | -
rxn38487_c: 3-oxo-dodecanoyl-[acyl-carrier protein] synthase | Decanoyl-ACP + Malonyl-acyl-carrierprotein- <-> CO2 + 3-oxododecanoyl-acp + ACP | cytosol | 2.3.1.179, 2.3.1.180, 2.3.1.41 | mtj:J112_20430 or msm:MSMEG_1204 or mmm:W7S_07255 or cdx:CDES_11295 or pfla:Pflav_056890 | -
rxn38489_c: 3-Oxo-Dodecanoyl-[Acyl-Carrier Protein] Reductase | D-3-Hydroxydodecanoyl-[acp] + NADP <-> 3-oxododecanoyl-acp + NADPH | cytosol | 1.1.1.100, 2.3.1.85, 2.3.1.86 | mit:OCO_06060 or aba:Acid345_0265 or mit:OCO_19160 or apre:CNX65_20595 or mid:MIP_02661 or mid:MIP_02697 or mmal:CKJ54_08635 or mia:OCU_50740 or lfa:LFA_3654 or dwd:DSCW_59060 or ndk:I601_3219 or bsd:BLASA_4409 or mid:MIP_00134 or mia:OCU_40290 or mphl:MPHLCCUG_00656 or mia:OCU_48220 or cthm:CFE_0983 or mpal:BO218_11290 or fis:FIS3754_28700 or micb:MicB006_3869 or hyh:D3Y59_07045 or cms:CMS1434 or amd:AMED_4941 or mir:OCQ_27220 or sphd:HY78_26460 or mmm:W7S_07255 or mavi:RC58_11765 or ndk:I601_0570 or sma:SAVERM_7259 or lkm:EFP84_19320 or plh:VT85_12075 or nad:NCTC11293_04451 or sacg:FDZ84_06455 or bja:bll1230 or mid:MIP_02641 or cdx:CDES_11295 or rer:RER_51740 or mav:MAV_5088 or emi:Emin_0659 or ddr:Deide_07550 or mid:MIP_02664 or buo:BRPE64_ECDS02130 or mia:OCU_16540 or mia:OCU_16720 or mia:OCU_05150 or mid:MIP_07704 or spsy:AZE41_06170 or brw:GOP56_10450 or mar:MAE_33900 or dwd:DSCW_59070 or mid:MIP_01306 or mkn:MKAN_15770 | -
rxn30096_c: 3-Oxoacyl-[Acyl-Carrier-Protein] Synthase Homolog | hexadecanoyl-acp + H+ + Malonyl-acyl-carrierprotein- <-> 3-Oxostearoyl-[acp] + CO2 + ACP | cytosol | 2.3.1.-, 2.3.1.179, 2.3.1.41 | mtj:J112_20430 or msm:MSMEG_1204 or mmm:W7S_07255 or cdx:CDES_11295 or pfla:Pflav_056890 | -
rxn34727_c: Fatty-Acyl-Acp Hydrolase (N-C8:0) | H2O + Octanoyl-ACP <-> octanoate + H+ + ACP | cytosol | 3.1.2.-, 3.1.2.14 | taz:TREAZ_2032 | -
rxn34719_c: Fatty-Acyl-Acp Hydrolase (N-C10:0) | H2O + Decanoyl-ACP <-> Decanoate + H+ + ACP | cytosol | 3.1.2.-, 3.1.2.14 | taz:TREAZ_2032 | -
rxn37968_c: 3.1.2.21-RXN | H2O + Dodecanoyl-ACP <-> ddca + H+ + ACP | cytosol | 3.1.2.14, 3.1.2.21 | taz:TREAZ_2032 | -
rxn30156_c: FabD | H+ + Malonyl-CoA + ACP <-> CoA + Malonyl-acyl-carrierprotein- | cytosol | 2.3.1.39, 2.3.1.85, 2.3.1.86 | mmm:W7S_07255 or mia:OCU_43810 or lkm:EFP84_19320 or mid:MIP_03080 or cdx:CDES_11295 | -
rxn31225_c: 3-oxoacyl-[acyl-carrier-protein] synthase III, beta-ketoacyl-ACP synthase III / 3-ketoacyl-acyl carrier protein synthase III (KAS III) | Acetyl-CoA + ACP <-> CoA + Acetyl-ACP | cytosol | 2.3.1.179, 2.3.1.180, 2.3.1.38 | mmm:W7S_07255 or lkm:EFP84_19320 or cdx:CDES_11295 | -
rxn38011_c: ACCOACr | ATP + Acetyl-CoA + H2CO3 -> Malonyl-CoA + ADP + Phosphate + H+ | cytosol | 6.4.1.2 | rbm:TEF_07015 or mia:OCU_41130 or mid:MIP_02451 or dku:Desku_1654 or mit:OCO_21770 or mdu:MDUV_27590 | -
rxn37337_c: Acyl-Coenzyme A Ligase | Palmitate + ATP + CoA -> PPi + AMP + H+ + Palmitoyl-CoA | cytosol | 6.2.1.3 | mir:OCQ_31320 or mir:OCQ_14130 or mid:MIP_02705 or ssal:SPISAL_07315 or sro:Sros_1465 or mir:OCQ_49870 or bri:FDF13_10480 or scya:EJ357_40100 or rpa:RPA0464 or mir:OCQ_21650 or mmm:W7S_13480 or cpau:EHF44_07285 or dov:DSCO28_25990 or halm:FCF25_08255 or salf:SMD44_04790 or tbi:Tbis_2032 or pset:THL1_3625 or css:Cst_c16740 or rrs:RoseRS_2094 or mia:OCU_48650 or mgi:Mflv_0027 or mit:OCO_07180 or mid:MIP_00224 or mpa:MAP_3601 or aoi:AORI_6599 or azm:DM194_20050 or asoc:CB4_01987 or pdr:H681_12310 or ntp:CRH09_05320 or bxe:Bxe_C0867 or anx:ACH33_13190 or sci:B446_03290 or mmi:MMAR_1948 or cai:Caci_4379 or gor:KTR9_0304 or bmet:BMMGA3_02465 or mxe:MYXE_46710 | -
rxn31275_c: C-acyltransferase(decarboxylating, oxoacyl- and enoyl-reducing) | NAD + Myristoyl-ACP <-> (2E)-Tetradecenoyl-[acp] + NADH + 2 H+ | cytosol | 1.3.1.9, 2.3.1.86 | dal:Dalk_5025 or mit:OCO_25990 or mmm:W7S_07255 or caba:SBC2_30110 or cdx:CDES_11295 | -
rxn31326_c: Fatty-Acid Synthase | HMA <-> H2O + (2E)-Tetradecenoyl-[acp] | cytosol | 2.3.1.85, 2.3.1.86, 4.2.1.59 | mmm:W7S_07255 or lkm:EFP84_19320 or cdx:CDES_11295 | -
rxn30116_c: C-acyltransferase(decarboxylating, oxoacyl- and enoyl-reducing and | NADP + Myristoyl-ACP <-> NADPH + 2 H+ + (2E)-Tetradecenoyl-[acp] | cytosol | 1.3.1.10, 2.3.1.85 | lkm:EFP84_19320 or caba:SBC2_30110 | -
rxn31323_c: Fatty-Acid Synthase | (R)-3-Hydroxyoctanoyl-[acyl-carrier protein] <-> H2O + (2E)-Octenoyl-[acp] | cytosol | 2.3.1.85, 2.3.1.86, 4.2.1.58 | mmm:W7S_07255 or lkm:EFP84_19320 or cdx:CDES_11295 | -
rxn25746_c: Trans Oct-2-Enoyl-[Acp] Reductase | NAD + Octanoyl-ACP <-> (2E)-Octenoyl-[acp] + NADH + H+ | cytosol | 1.3.1.9, 2.3.1.86 | dal:Dalk_5025 or mit:OCO_25990 or mmm:W7S_07255 or caba:SBC2_30110 or cdx:CDES_11295 | -
rxn34718_c: Enoyl-[Acyl-Carrier-Protein] Reductase (Nadph) (N-C8:0) | NADPH + H+ + (2E)-Octenoyl-[acp] <-> NADP + Octanoyl-ACP | cytosol | 1.3.1.10, 1.3.1.39, 2.3.1.85 | lkm:EFP84_19320 or caba:SBC2_30110 | -
rxn31322_c: Fatty-Acid Synthase | D-3-Hydroxyhexanoyl-[acp] <-> H2O + (2E)-Hexenoyl-[acp] | cytosol | 2.3.1.85, 2.3.1.86, 4.2.1.58 | mmm:W7S_07255 or lkm:EFP84_19320 or cdx:CDES_11295 | -
rxn25745_c: Trans Hex-2-Enoyl-[Acp]-Reductase | NAD + Hexanoyl-ACP <-> (2E)-Hexenoyl-[acp] + NADH + H+ | cytosol | 1.3.1.9, 2.3.1.86 | dal:Dalk_5025 or mit:OCO_25990 or mmm:W7S_07255 or caba:SBC2_30110 or cdx:CDES_11295 | -
rxn34717_c: Enoyl-[Acyl-Carrier-Protein] Reductase (Nadph) (N-C6:0) | NADPH + H+ + (2E)-Hexenoyl-[acp] <-> NADP + Hexanoyl-ACP | cytosol | 1.3.1.10, 1.3.1.39, 2.3.1.85 | lkm:EFP84_19320 or caba:SBC2_30110 | -
rxn31327_c: Fatty-Acid Synthase | 2 H+ + R-3-hydroxypalmitoyl-acyl-carrierprotein- <-> H2O + (2E)-Hexadecenoyl-[acp] | cytosol | 2.3.1.85, 2.3.1.86, 4.2.1.61 | mmm:W7S_07255 or lkm:EFP84_19320 or cdx:CDES_11295 | -
rxn31277_c: 2enoyl-acp reductase (c16:0) | NAD + hexadecanoyl-acp <-> (2E)-Hexadecenoyl-[acp] + NADH + H+ | cytosol | 1.3.1.9, 2.3.1.86 | dal:Dalk_5025 or mit:OCO_25990 or mmm:W7S_07255 or caba:SBC2_30110 or cdx:CDES_11295 | -
rxn31887_c: Hexadecanoyl-[Acyl-Carrier Protein:Malonyl-Coa | NADPH + H+ + (2E)-Hexadecenoyl-[acp] <-> NADP + hexadecanoyl-acp | cytosol | 1.3.1.10, 2.3.1.85 | lkm:EFP84_19320 or caba:SBC2_30110 | -
rxn31324_c: Fatty-Acid Synthase | (R)-3-Hydroxydecanoyl-[acyl-carrier protein] <-> H2O + H+ + (2E)-Decenoyl-[acp] | cytosol | 2.3.1.85, 2.3.1.86, 4.2.1.58 | mmm:W7S_07255 or lkm:EFP84_19320 or cdx:CDES_11295 | -
rxn31272_c: 2enoyl-acp reductase (c10:0) | NAD + Decanoyl-ACP <-> (2E)-Decenoyl-[acp] + NADH + 2 H+ | cytosol | 1.3.1.9, 2.3.1.86 | dal:Dalk_5025 or mit:OCO_25990 or mmm:W7S_07255 or caba:SBC2_30110 or cdx:CDES_11295 | -
rxn34709_c: Enoyl-[Acyl-Carrier-Protein] Reductase (Nadph) (N-C10:0) | NADPH + 2 H+ + (2E)-Decenoyl-[acp] <-> NADP + Decanoyl-ACP | cytosol | 1.3.1.10, 2.3.1.85 | lkm:EFP84_19320 or caba:SBC2_30110 | -
rxn31321_c: Crotonoyl-[Acyl-Carrier-Protein] Hydratase | (R)-3-Hydroxybutanoyl-[acyl-carrier protein] <-> H2O + But-2-enoyl-[acyl-carrier protein] | cytosol | 4.2.1.58 | mmm:W7S_07255 or lkm:EFP84_19320 or cdx:CDES_11295 | -
rxn31253_c: 2enoyl-acp reductase (c4:0) | NAD + Butyryl-ACP <-> But-2-enoyl-[acyl-carrier protein] + NADH + 2 H+ | cytosol | 1.3.1.9, 2.3.1.86 | dal:Dalk_5025 or mit:OCO_25990 or mmm:W7S_07255 or caba:SBC2_30110 or cdx:CDES_11295 | -
rxn34716_c: Enoyl-[Acyl-Carrier-Protein] Reductase (Nadph) (N-C4:0) | NADPH + 2 H+ + But-2-enoyl-[acyl-carrier protein] <-> NADP + Butyryl-ACP | cytosol | 1.3.1.10 | lkm:EFP84_19320 or caba:SBC2_30110 | -
rxn31325_c: Fatty-Acid Synthase | D-3-Hydroxydodecanoyl-[acp] <-> H2O + (2E)-Dodecenoyl-[acp] | cytosol | 2.3.1.85, 2.3.1.86, 4.2.1.58 | mmm:W7S_07255 or lkm:EFP84_19320 or cdx:CDES_11295 | -
rxn25749_c: Trans Dodec-2-Enoyl-[Acp] Reductase | NAD + Dodecanoyl-ACP <-> (2E)-Dodecenoyl-[acp] + NADH + 2 H+ | cytosol | 1.3.1.9, 2.3.1.86 | dal:Dalk_5025 or mit:OCO_25990 or mmm:W7S_07255 or caba:SBC2_30110 or cdx:CDES_11295 | -
rxn34710_c: Enoyl-[Acyl-Carrier-Protein] Reductase (Nadph) (N-C12:0) | NADPH + 2 H+ + (2E)-Dodecenoyl-[acp] <-> NADP + Dodecanoyl-ACP | cytosol | 1.3.1.10, 1.3.1.39, 2.3.1.85 | lkm:EFP84_19320 or caba:SBC2_30110 | -